One subsystem of 2702.93 (emmamglass/Gardnerella_Pangenome), a genome-scale metabolic model of Gardnerella vaginalis: 4 reactions and 3 genes.
The model file names no subsystems; reactions are grouped by the subsystem or pathway that their identifiers have in BiGG, VMH, KEGG or MetaCyc, so a group may be only a fragment of its pathway.
Identifiers like vei:Veis_0353 are KEGG genes, often of other species, which seem to stand in for this genome's matching genes.

reaction | equation | compartment | EC | gene rule | PMID
Indole Acetamide Hydrolase | Indole-3-acetamide + H2O -> Indoleacetate + NH3 | cytosol | 3.5.1.4 | vei:Veis_0353 or lagg:B0E33_10030 | -
Arylformamidase | N-Formylkynurenine + H2O <-> L-Kynurenine + Formate + H+ | cytosol | 3.5.1.9 | axo:NH44784_059091 | -
Aryl-formylamine amidohydrolase | 5-Hydroxy-N-formylkynurenine + H2O <-> 5-Hydroxykynurenine + Formate + H+ | cytosol | 3.5.1.9 | axo:NH44784_059091 | -
N-Formylanthranilate amidohydrolase | Formylanthranilate + H2O <-> Formate + H+ + Anthranilate | cytosol | 3.5.1.9 | axo:NH44784_059091 | -

Subsystem: Tryptophan metabolism